A KEGG organism pathway
Organism: Borrelia garinii subsp. bavariensis (Prokaryotes > Bacteria > Spirochaetota > Borreliella)
The steps and any description are KEGG's general ones. This genome's genes are matched to them by orthology.

## Reaction sequence 1 (genes listed for only part of it)
(1) Acetyl-CoA <=> Acetoacetyl-CoA. 2 Acetyl-CoA <=> CoA + Acetoacetyl-CoA (R00238, EC 2.3.1.9). Catalysed by acetyl-CoA C-acetyltransferase: fadA (BG0110).
(2) Acetoacetyl-CoA + Acetyl-CoA <=> (S)-3-Hydroxy-3-methylglutaryl-CoA. (S)-3-Hydroxy-3-methylglutaryl-CoA + CoA <=> Acetyl-CoA + H2O + Acetoacetyl-CoA (R01978, EC 2.3.3.10). Catalysed by hydroxymethylglutaryl-CoA synthase: BG0706.
(3) (S)-3-Hydroxy-3-methylglutaryl-CoA <=> (R)-Mevalonate. Reaction R02082. No gene is listed for this step.
(4) (R)-Mevalonate <=> (R)-5-Phosphomevalonate. ATP + (R)-Mevalonate <=> ADP + (R)-5-Phosphomevalonate (R02245, EC 2.7.1.36). Catalysed by mevalonate kinase: BG0711.
(5) (R)-5-Phosphomevalonate <=> (R)-5-Diphosphomevalonate. ATP + (R)-5-Phosphomevalonate <=> ADP + (R)-5-Diphosphomevalonate (R03245, EC 2.7.4.2). Catalysed by phosphomevalonate kinase: BG0710.
(6) (R)-5-Diphosphomevalonate <=> Isopentenyl diphosphate. ATP + (R)-5-Diphosphomevalonate <=> ADP + Orthophosphate + Isopentenyl diphosphate + CO2 (R01121, EC 4.1.1.33). Catalysed by diphosphomevalonate decarboxylase: BG0709.
(7) Isopentenyl diphosphate <=> Dimethylallyl diphosphate (R01123, EC 5.3.3.2). Catalysed by isopentenyl-diphosphate Delta-isomerase: BG0707.

## Further reactions
- (S)-3-Hydroxy-3-methylglutaryl-CoA <=> (R)-Mevalonate. (R)-Mevalonate + CoA + 2 NAD+ <=> (S)-3-Hydroxy-3-methylglutaryl-CoA + 2 NADH + 2 H+ (R02081, EC 1.1.1.88). Catalysed by hydroxymethylglutaryl-CoA reductase: mvaA (BG0708).
- L-Glutamate <=> L-Glutamyl-tRNA(Glu). tRNA(Glu) + L-Glutamate + ATP <=> L-Glutamyl-tRNA(Glu) + Diphosphate + AMP (R05578, EC 6.1.1.17). Catalysed by glutamyl-tRNA synthetase: gltX (BG0371).
- 2-Phosphoglycolate <=> Glycolate. 2-Phosphoglycolate + H2O <=> Glycolate + Orthophosphate (R01334, EC 3.1.3.18). Catalysed by phosphoglycolate phosphatase: gph (BG0699).
- Glycine <=> L-Serine. 5,10-Methylenetetrahydrofolate + Glycine + H2O <=> Tetrahydrofolate + L-Serine (R00945, EC 2.1.2.1). Catalysed by glycine hydroxymethyltransferase: glyA (BG0614).
- D-Fructose 6-phosphate <=> D-Mannose 6-phosphate. D-Mannose 6-phosphate <=> D-Fructose 6-phosphate (R00772, EC 5.3.1.8). Catalysed by mannose-6-phosphate isomerase: manA (BG0409).
- D-Mannose 6-phosphate <=> D-Mannose 1-phosphate (R01818, EC 5.4.2.8). Catalysed by phosphomannomutase: cpsG (BG0860).
- Anthraniloyl-CoA <=> 2-Methylquinolin-4-ol. Anthraniloyl-CoA + 2 Malonyl-CoA <=> 2-Methylquinolin-4-ol + 3 CO2 + 3 CoA (R12049, EC 2.3.1.-). Catalysed by acyl carrier protein: BG0726.
- L-Methionine <=> S-Adenosyl-L-methionine. Orthophosphate + Diphosphate + S-Adenosyl-L-methionine <=> ATP + L-Methionine + H2O (R00177, EC 2.5.1.6). Catalysed by S-adenosylmethionine synthetase: metK (BG0375).
- Carbamoyl phosphate <=> L-Citrulline. Carbamoyl phosphate + L-Ornithine <=> Orthophosphate + L-Citrulline (R01398, EC 2.1.3.3). Catalysed by ornithine carbamoyltransferase: arcB (BG0869).
- trans,trans-Farnesyl diphosphate <=> di-trans,poly-cis-Undecaprenyl diphosphate. trans,trans-Farnesyl diphosphate + 8 Isopentenyl diphosphate <=> di-trans,poly-cis-Undecaprenyl diphosphate + 8 Diphosphate (R06447, EC 2.5.1.31). Catalysed by undecaprenyl diphosphate synthase: BG0121.
- trans,trans-Farnesyl diphosphate <=> all-trans-Octaprenyl diphosphate. trans,trans-Farnesyl diphosphate + 5 Isopentenyl diphosphate <=> all-trans-Octaprenyl diphosphate + 5 Diphosphate (R09248, EC 2.5.1.90). Catalysed by octaprenyl-diphosphate synthase: ispB (BG0317).
- Pyruvate <=> Phosphoenolpyruvate. ATP + Pyruvate <=> ADP + Phosphoenolpyruvate (R00200, EC 2.7.1.40). Catalysed by pyruvate kinase: pyk (BG0349).
- Dimethylallyl diphosphate <=> tRNA containing 6-isopentenyladenosine. Dimethylallyl diphosphate + tRNA adenine <=> Diphosphate + tRNA containing 6-isopentenyladenosine (R01122, EC 2.5.1.75). Catalysed by tRNA dimethylallyltransferase: miaA (BG0846).
- 3-Phospho-D-glycerate <=> 3-Phospho-D-glyceroyl phosphate. ATP + 3-Phospho-D-glycerate <=> ADP + 3-Phospho-D-glyceroyl phosphate (R01512, EC 2.7.2.3). Catalysed by phosphoglycerate kinase: pgk (BG0055).
- 2-Phospho-D-glycerate <=> Phosphoenolpyruvate. 2-Phospho-D-glycerate <=> Phosphoenolpyruvate + H2O (R00658, EC 4.2.1.11). Catalysed by enolase 1/2/3: eno (BG0338).
- 2-Phospho-D-glycerate <=> 3-Phospho-D-glycerate (R01518, EC 5.4.2.11). Catalysed by 2,3-bisphosphoglycerate-dependent phosphoglycerate mutase: gpmA (BG0681).
- ATP + Glycerol <=> ADP + sn-Glycerol 3-phosphate (R00847, EC 2.7.1.30). Catalysed by glycerol kinase: glpK (BG0244).
- Phosphatidate <=> CDP-diacylglycerol. CTP + Phosphatidate <=> Diphosphate + CDP-diacylglycerol (R01799, EC 2.7.7.41). Catalysed by phosphatidate cytidylyltransferase: BG0120.
- CDP-diacylglycerol <=> Phosphatidylcholine. CDP-diacylglycerol + Choline <=> CMP + Phosphatidylcholine (R05794, EC 2.7.8.24). Catalysed by phosphatidylcholine synthase: BG0251.
- Phosphatidate <=> 1-Acyl-sn-glycerol 3-phosphate. Phosphatidate + CoA <=> 1-Acyl-sn-glycerol 3-phosphate + Acyl-CoA (R02241, EC 2.3.1.51). Catalysed by 1-acyl-sn-glycerol-3-phosphate acyltransferase: plsC (BG0037).
- ADP <=> ATP. ATP + NDP <=> ADP + Nucleoside triphosphate (R00331, EC 2.7.4.6). Catalysed by nucleoside-diphosphate kinase: ndk (BG0476).
- sn-Glycerol 3-phosphate <=> Glycerone phosphate. sn-Glycerol 3-phosphate + NAD+ <=> Glycerone phosphate + NADH + H+ (R00842, EC 1.1.1.94). Catalysed by glycerol-3-phosphate dehydrogenase (NAD(P)+): gpsA (BG0367).
- sn-Glycerol 3-phosphate <=> Glycerone phosphate. sn-Glycerol 3-phosphate + NADP+ <=> Glycerone phosphate + NADPH + H+ (R00844, EC 1.1.1.94). Catalysed by glycerol-3-phosphate dehydrogenase (NAD(P)+): gpsA.
- sn-Glycerol 3-phosphate <=> Glycerone phosphate. sn-Glycerol 3-phosphate + FAD <=> Glycerone phosphate + FADH2 (R00848, EC 1.1.5.3). Catalysed by glycerol-3-phosphate dehydrogenase: glpA (BG0245).
- sn-Glycerol 3-phosphate <=> 1-Acyl-sn-glycerol 3-phosphate. sn-Glycerol 3-phosphate + Acyl-CoA <=> 1-Acyl-sn-glycerol 3-phosphate + CoA (R00851, EC 2.3.1.15). Catalysed by glycerol-3-phosphate O-acyltransferase: BG0328.
- D-Fructose 6-phosphate <=> D-Fructose 1,6-bisphosphate. ATP + D-Fructose 6-phosphate <=> ADP + D-Fructose 1,6-bisphosphate (R00756, EC 2.7.1.11). Catalysed by 6-phosphofructokinase 1: pfk (BG0749).
- D-Fructose 1,6-bisphosphate <=> Glycerone phosphate + D-Glyceraldehyde 3-phosphate (R01068, EC 4.1.2.13). Catalysed by fructose-bisphosphate aldolase, class II: fba (BG0453).
- D-Glyceraldehyde 3-phosphate <=> Glycerone phosphate (R01015, EC 5.3.1.1). Catalysed by triosephosphate isomerase (TIM): BG0054.
- D-Glyceraldehyde 3-phosphate <=> 3-Phospho-D-glyceroyl phosphate. D-Glyceraldehyde 3-phosphate + Orthophosphate + NAD+ <=> 3-Phospho-D-glyceroyl phosphate + NADH + H+ (R01061, EC 1.2.1.12). Catalysed by glyceraldehyde 3-phosphate dehydrogenase (phosphorylating): gap (BG0056).
- D-Ribose 5-phosphate <=> 5-Phospho-alpha-D-ribose 1-diphosphate. ATP + D-Ribose 5-phosphate <=> AMP + 5-Phospho-alpha-D-ribose 1-diphosphate (R01049, EC 2.7.6.1). Catalysed by ribose-phosphate pyrophosphokinase: prs (BG0554).
- D-Ribose 5-phosphate <=> D-Ribulose 5-phosphate (R01056, EC 5.3.1.6). Catalysed by ribose 5-phosphate isomerase A: rpi (BG0680).
- D-Fructose 6-phosphate <=> D-Fructose 1,6-bisphosphate. Diphosphate + D-Fructose 6-phosphate <=> Orthophosphate + D-Fructose 1,6-bisphosphate (R00764, EC 2.7.1.90). Catalysed by diphosphate-dependent phosphofructokinase: pfpB (BG0020).
- L-Arginine <=> L-Citrulline. L-Arginine + H2O <=> L-Citrulline + Ammonia (R00552, EC 3.5.3.6). Catalysed by arginine deiminase: arcA (BG0868).
- D-Glucose 1-phosphate <=> alpha-D-Glucose 6-phosphate (R00959, EC 5.4.2.2). Catalysed by phosphoglucomutase: femD (BG0004).
- alpha-D-Glucose 6-phosphate <=> beta-D-Glucose 6-phosphate (R02739, EC 5.3.1.9). Catalysed by glucose-6-phosphate isomerase: pgi (BG0752).
- beta-D-Glucose 6-phosphate <=> D-Glucono-1,5-lactone 6-phosphate. beta-D-Glucose 6-phosphate + NADP+ <=> D-Glucono-1,5-lactone 6-phosphate + NADPH + H+ (R02736, EC 1.1.1.363, 1.1.1.49). Catalysed by glucose-6-phosphate 1-dehydrogenase: zwf (BG0658).
- D-Glucono-1,5-lactone 6-phosphate <=> 6-Phospho-D-gluconate. D-Glucono-1,5-lactone 6-phosphate + H2O <=> 6-Phospho-D-gluconate (R02035, EC 3.1.1.31). Catalysed by 6-phosphogluconolactonase: pgl (BG0225).
- 6-Phospho-D-gluconate <=> D-Ribulose 5-phosphate. 6-Phospho-D-gluconate + NADP+ <=> D-Ribulose 5-phosphate + CO2 + NADPH + H+ (R01528, EC 1.1.1.44). Catalysed by 6-phosphogluconate dehydrogenase: gnd (BG0571).
- 6-Phospho-D-gluconate <=> D-Ribulose 5-phosphate. 6-Phospho-D-gluconate + NAD+ <=> D-Ribulose 5-phosphate + CO2 + NADH + H+ (R10221, EC 1.1.1.343). Catalysed by 6-phosphogluconate dehydrogenase: gnd.
- beta-D-Glucose 6-phosphate <=> D-Glucono-1,5-lactone 6-phosphate. beta-D-Glucose 6-phosphate + NAD+ <=> D-Glucono-1,5-lactone 6-phosphate + NADH + H+ (R10907, EC 1.1.1.363). Catalysed by glucose-6-phosphate 1-dehydrogenase: zwf.
- alpha-D-Glucose 6-phosphate <=> beta-D-Fructose 6-phosphate (R02740, EC 5.3.1.9). Catalysed by glucose-6-phosphate isomerase: pgi.
- alpha-D-Glucose 6-phosphate <=> D-Fructose 6-phosphate (R13199, EC 5.3.1.9). Catalysed by glucose-6-phosphate isomerase: pgi.
- D-Glucose 1-phosphate <=> D-Glucose 6-phosphate (R08639, EC 5.4.2.2). Catalysed by phosphoglucomutase: femD.
- D-Glucose 6-phosphate <=> D-Fructose 6-phosphate (R00771, EC 5.3.1.9). Catalysed by glucose-6-phosphate isomerase: pgi.
- Starch <=> D-Glucose 1-phosphate. Starch + Orthophosphate <=> Amylose + D-Glucose 1-phosphate (R02111, EC 2.4.1.1). Catalysed by 4-alpha-glucanotransferase: malQ (BG0164).
- AMP <=> ADP. ATP + AMP <=> 2 ADP (R00127, EC 2.7.4.3). Catalysed by adenylate kinase: adk (BG0420).
- IMP <=> Xanthosine 5'-phosphate. IMP + NAD+ + H2O <=> Xanthosine 5'-phosphate + NADH + H+ (R01130, EC 1.1.1.205). Catalysed by IMP dehydrogenase: guaB (BGB16).
- (S)-Lactate <=> Pyruvate. (S)-Lactate + NAD+ <=> Pyruvate + NADH + H+ (R00703, EC 1.1.1.27). Catalysed by L-lactate dehydrogenase: ldh (BG0088).
- Apo-[acyl-carrier protein] <=> Acyl-carrier protein. CoA + Apo-[acyl-carrier protein] <=> Adenosine 3',5'-bisphosphate + Acyl-carrier protein (R01625, EC 2.7.8.7). Catalysed by holo-[acyl-carrier protein] synthase: BG0010.
- UDP-glucose <=> D-Glucose 1-phosphate. UTP + D-Glucose 1-phosphate <=> Diphosphate + UDP-glucose (R00289, EC 2.7.7.9). Catalysed by UTP--glucose-1-phosphate uridylyltransferase: BG0003, gtaB (BG0209).

Name of this pathway: Biosynthesis of secondary metabolites - Borrelia garinii subsp. bavariensis
KEGG pathway bga01110
Class: Pathway map

## Related pathways
- Glycolysis / Gluconeogenesis; Pentose phosphate pathway; Arginine biosynthesis; Purine metabolism; Glycine, serine and threonine metabolism; Cysteine and methionine metabolism; Valine, leucine and isoleucine degradation; Lysine biosynthesis; Starch and sucrose metabolism; Glycerolipid metabolism; Glycerophospholipid metabolism; Glyoxylate and dicarboxylate metabolism; Butanoate metabolism; Pantothenate and CoA biosynthesis; Terpenoid backbone biosynthesis
